SRR22360819_bin.20 (ParkinsonLab/Chicken_microbiome): thiazole component of thiamine diphosphate biosynthesis II
Organism: an organism or community that the file does not name
3 reactions and 4 genes.

reaction | equation | compartment | EC | gene rule | PMID
1-Deoxy-D-xylulose-5-phosphate pyruvate-lyase (carboxylating) | H+ + Pyruvate + Glyceraldehyde3-phosphate -> CO2 + 1-deoxy-D-xylulose5-phosphate | cytosol | 2.2.1.7, 4.1.3.37 | k141_1377_2084_228 | -
RXN-9787 | L-Cysteine + a [ThiI sulfur-carrier protein]-L-cysteine -> L-Alanine + a ThiI persulfide | cytosol | 2.8.1.7 | k141_158255_1316_153 or k141_178520_3050_1875 or k141_88097_1275_2420 | -
RXN-9788 | 2 Reducedferredoxin + a ThiI persulfide + Adenylated-ThiS-Proteins -> AMP + 2 Oxidizedferredoxin + a [ThiI sulfur-carrier protein]-L-cysteine + C-terminal Gly-NH-CH(2)-C(O)SH residue | cytosol | 2.8.1.7 | k141_158255_1316_153 or k141_178520_3050_1875 or k141_88097_1275_2420 | -